EMBL GEMs Actinomyces graevenitzii C83: Pyruvate metabolism
Organism: Actinomyces graevenitzii C83
7 reactions and 6 genes.
The model file names no subsystems; reactions are grouped by the subsystem or pathway that their identifiers have in BiGG, VMH, KEGG or MetaCyc, so a group may be only a fragment of its pathway.

- Acetate + ATP <-> Acetyl phosphate + ADP in the cytosol. Acetate kinase (EC 2.7.2.15), encoded by WP_005987353.1.
- Acetyl-CoA + Phosphate <-> Acetyl phosphate + CoA in the cytosol. Phosphotransacetylase (EC 2.3.1.8), encoded by WP_005987356.1.
- Ethanol + NAD+ <-> Acetaldehyde + H+ + NADH in the cytosol. Alcohol dehydrogenase (ethanol) (EC 1.1.1.71), encoded by WP_005987390.1.
- Acetol + H+ + NADPH -> (S)-Propane-1,2-diol + NADP+ in the cytosol. Aldose reductase (acetol), no gene assigned.
- Reduced glutathione + D-Lactaldehyde + NAD+ <-> H+ + (R)-S-Lactoylglutathione + NADH in the cytosol. D-Lactaldehyde NAD+ oxidoreductase (glutathione-formylating), encoded by WP_005987390.1.
- CoA + Pyruvate -> Acetyl-CoA + Formate in the cytosol. Pyruvate formate lyase (EC 2.3.1.54), encoded by WP_005984979.1 or WP_005984981.1 or (WP_005984979.1 and WP_005984983.1) or (WP_005984979.1 and WP_005984981.1 and WP_005984983.1).
- H+ + Pyruvate -> Acetaldehyde + CO2 in the cytosol. Pyruvate decarboxylase (EC 4.1.1.1), encoded by WP_005987390.1.

Genes: WP_005987353.1, WP_005987390.1, WP_005984979.1, WP_005984981.1, WP_005984983.1, WP_005987356.1